# Exopolysaccharide biosynthesis - Mesorhizobium sp. AaZ16
KEGG pathway meaa00543
Organism: Mesorhizobium sp. AaZ16 (Prokaryotes > Bacteria > Alphaproteobacteria > Mesorhizobium)
Genes are placed on KEGG's reference pathway by orthology. The organism may not use every step.
Class: Metabolism > Glycan biosynthesis and metabolism

Extracellular polysaccharides or exopolysaccharides (EPS) are diverse macromolecules synthesized by microorganisms and secreted into the surrounding environment. Major parts of biofilms for bacterial communities are formed by exopolysaccharides, such as colonic acid, alginate, Psl polysaccharide, poly-N-acetyl-glucosamine and vibrio polysaccharide. Other examples of EPSs include amylovoran and stewartan in plant-pathogenic bacteria, as well as industrially used xanthan.

Genes:
  cysE (ACG873_11805): (GenBank) serine O-acetyltransferase [K00640; EC 2.3.1.30]
  ACG873_14790: sugar transferase [K16566]
  ACG873_14745: glycosyltransferase family 2 protein [K16557; EC 2.4.-.-]
  ACG873_14750: glycosyltransferase [K16558; EC 2.-.-.-]
  ACG873_14740: glycosyltransferase [K16556; EC 2.4.-.-]
  ACG873_31015: glycosyltransferase [K16556; EC 2.4.-.-]
  ACG873_14805: acyltransferase family protein [K16568]
  ACG873_14735: glycosyltransferase family 2 protein [K16555; EC 2.4.-.-]
  ACG873_14780: glycosyltransferase family 2 protein [K16564; EC 2.4.-.-]
  ACG873_14770: glycosyltransferase family 2 protein [K16562; EC 2.4.-.-]
  ACG873_14775: polysaccharide pyruvyl transferase family protein [K16563]
  ACG873_16900: galactosyl transferase [K25911]
  ACG873_16895: polysaccharide pyruvyl transferase family protein [K25913]
  ACG873_21970: polysaccharide pyruvyl transferase family protein [K25913]
  ACG873_14715
